Biotin metabolism - Mycobacteroides abscessus ATCC 19977
KEGG pathway mab00780
Organism: Mycobacteroides abscessus ATCC 19977 (Prokaryotes > Bacteria > Actinomycetota > Mycobacteroides)
Genes are placed on KEGG's reference pathway by orthology. The organism may not use every step.
Class: Metabolism > Metabolism of cofactors and vitamins

[Biotin biosynthesis, pimeloyl-ACP/CoA => biotin (module M00123, complete in this genome)]
1) Pimeloyl-[acyl-carrier protein] => 8-Amino-7-oxononanoate. Pimeloyl-[acyl-carrier protein] + L-Alanine <=> 8-Amino-7-oxononanoate + Acyl-carrier protein + CO2 (R10124, EC 2.3.1.47). Catalysed by 8-amino-7-oxononanoate synthase: MAB_2687c.
2) New starting compound: Pimeloyl-CoA => 8-Amino-7-oxononanoate. Pimeloyl-CoA + L-Alanine <=> 8-Amino-7-oxononanoate + CoA + CO2 (R03210, EC 2.3.1.47). Catalysed by 8-amino-7-oxononanoate synthase: MAB_2687c.
3) 8-Amino-7-oxononanoate => 7,8-Diaminononanoate. S-Adenosyl-L-methionine + 8-Amino-7-oxononanoate <=> S-Adenosyl-4-methylthio-2-oxobutanoate + 7,8-Diaminononanoate (R03231, EC 2.6.1.62). Catalysed by adenosylmethionine---8-amino-7-oxononanoate aminotransferase: MAB_2688c.
4) 7,8-Diaminononanoate => Dethiobiotin. ATP + 7,8-Diaminononanoate + CO2 <=> ADP + Orthophosphate + Dethiobiotin (R03182, EC 6.3.3.3). Catalysed by dethiobiotin synthetase: MAB_2686c.
5) Dethiobiotin => Biotin. Dethiobiotin + Sulfur donor + 2 S-Adenosyl-L-methionine + 2 e- + 2 H+ <=> Biotin + 2 L-Methionine + 2 5'-Deoxyadenosine (R01078, EC 2.8.1.6). Catalysed by biotin synthase: MAB_2684c.

[Further reactions]
  Malonyl-[acp] methyl ester => 3-Ketoglutaryl-[acp] methyl ester. Malonyl-[acp] methyl ester + Malonyl-[acyl-carrier protein] <=> 3-Ketoglutaryl-[acp] methyl ester + CO2 + Acyl-carrier protein (R10115, EC 2.3.1.179). Catalysed by 3-oxoacyl-[acyl-carrier-protein] synthase II: MAB_2028, MAB_2030.
  3-Ketoglutaryl-[acp] methyl ester => 3-Hydroxyglutaryl-[acp] methyl ester. 3-Ketoglutaryl-[acp] methyl ester + NADPH + H+ <=> 3-Hydroxyglutaryl-[acp] methyl ester + NADP+ (R10116, EC 1.1.1.100). Catalysed by 3-oxoacyl-[acyl-carrier protein] reductase: MAB_0952, MAB_0598, MAB_2032, MAB_4443.
  Glutaryl-[acp] methyl ester => 3-Ketopimeloyl-[acp] methyl ester. Glutaryl-[acp] methyl ester + Malonyl-[acyl-carrier protein] <=> 3-Ketopimeloyl-[acp] methyl ester + CO2 + Acyl-carrier protein (R10119, EC 2.3.1.179). Catalysed by 3-oxoacyl-[acyl-carrier-protein] synthase II: MAB_2028, MAB_2030.
  3-Ketopimeloyl-[acp] methyl ester => 3-Hydroxypimeloyl-[acp] methyl ester. 3-Ketopimeloyl-[acp] methyl ester + NADPH + H+ <=> 3-Hydroxypimeloyl-[acp] methyl ester + NADP+ (R10120, EC 1.1.1.100). Catalysed by 3-oxoacyl-[acyl-carrier protein] reductase: MAB_0952, MAB_0598, MAB_2032, MAB_4443.
  8-Amino-7-(carboxyamino)nonanoate => Dethiobiotin. 8-Amino-7-(carboxyamino)nonanoate + ATP <=> Dethiobiotin + ADP + Orthophosphate (R12934, EC 6.3.3.3). Catalysed by dethiobiotin synthetase: MAB_2686c.
  Biotin => Biotinyl-5'-AMP. ATP + Biotin <=> Diphosphate + Biotinyl-5'-AMP (R01074, EC 6.3.4.15). Catalysed by BirA family transcriptional regulator, biotin operon repressor / biotin---[acetyl-CoA-carboxylase] ligase: MAB_3626c.
  Biotinyl-5'-AMP => Holo-[carboxylase]. Biotinyl-5'-AMP + Apo-[carboxylase] <=> AMP + Holo-[carboxylase] (R05145, EC 6.3.4.15). Catalysed by BirA family transcriptional regulator, biotin operon repressor / biotin---[acetyl-CoA-carboxylase] ligase: MAB_3626c.
  Biotin sulfoxide => Biotin. Biotin sulfoxide + NADPH + H+ <=> Biotin + NADP+ + H2O (R10127, EC 1.-.-.-). Catalysed by biotin/methionine sulfoxide reductase: MAB_3041.

[Modules complete in this genome]
  Biotin biosynthesis, pimeloyl-ACP/CoA => biotin (M00123)
